# Metabolic pathways - Bradysia coprophila (part 8 of 11)
KEGG pathway bcoo01100
Organism: Bradysia coprophila (Eukaryotes > Animals > Insects > Diptera)
The steps and any description are KEGG's general ones. This genome's genes are matched to them by orthology.

## Further reactions
  (S)-2,3,4,5-Tetrahydropyridine-2-carboxylate <=> L-Pipecolate. L-Pipecolate + Oxygen <=> (S)-2,3,4,5-Tetrahydropyridine-2-carboxylate + Hydrogen peroxide (R02204, EC 1.5.3.7). Catalysed by sarcosine oxidase / L-pipecolate oxidase: 119084876.
  L-Serine <=> D-Serine (R00589, EC 5.1.1.18). Catalysed by serine racemase: 119080755.
  D-Serine <=> Pyruvate. D-Serine <=> Pyruvate + Ammonia (R00221, EC 4.3.1.18). Catalysed by D-serine ammonia-lyase: 119080614.
  L-Serine <=> Dehydroalanine. L-Serine <=> Dehydroalanine + H2O (R00590, EC 4.3.1.17). Catalysed by L-serine/L-threonine ammonia-lyase: 119075550, 119079726, 119079958, 119082974.
  L-Serine <=> L-Cysteine. L-Serine + Hydrogen sulfide <=> L-Cysteine + H2O (R00891, EC 4.2.1.22). Catalysed by cystathionine beta-synthase: Cbs, 119073073, 119082167.
  UDP-N-acetyl-alpha-D-glucosamine <=> Chitin. UDP-N-acetyl-alpha-D-glucosamine + Chitin <=> UDP + Chitin (R02335, EC 2.4.1.16). Catalysed by chitin synthase: 119075638, kkv (119076809), Chs2 (119077579).
  Chitin <=> N-Acetyl-D-glucosamine. Chitin + H2O <=> N-Acetyl-D-glucosamine + Chitin (R01206, EC 3.2.1.14). Catalysed by chitinase: 119066000, 119068164, Cht5 (119068796), 119069320, Cht11 (119070617), 119071228, 119071279, 119071749, 119072996, Cht8 (119073858), Cht2 (119076642), 119076899, 119076944, 119078940, 119079940, Cht7 (119080400), 119082083, 119084012.
  Chitin <=> Chitobiose. Chitin + H2O <=> Chitobiose + Chitin (R02334, EC 3.2.1.14). Catalysed by chitinase: 119066000, 119068164, Cht5, 119069320, Cht11, 119071228, 119071279, 119071749, 119072996, Cht8, Cht2, 119076899, 119076944, 119078940, 119079940, Cht7, 119082083, 119084012.
  Chitobiose <=> N-Acetyl-D-glucosamine. Chitobiose + H2O <=> 2 N-Acetyl-D-glucosamine (R00022, EC 3.2.1.52). Catalysed by hexosaminidase: Hexo2, 119074820, 119077127, Hexo1, 119080878, 119081359, 119081683, 119085894.
  Uroporphyrinogen I <=> Coproporphyrinogen I. Uroporphyrinogen I <=> Coproporphyrinogen I + 4 CO2 (R04972, EC 4.1.1.37). Catalysed by uroporphyrinogen decarboxylase: Urod.
  Heme <=> Biliverdin. Heme + 3 [Reduced NADPH---hemoprotein reductase] + 3 Oxygen <=> Biliverdin + CO + Fe2+ + 3 [Oxidized NADPH---hemoprotein reductase] + 3 H2O (R00311, EC 1.14.14.18). Catalysed by heme oxygenase 2: Ho (119076867).
  Heme <=> Cytochrome c. Cytochrome c <=> Apocytochrome c + Heme (R02480, EC 4.4.1.17). Catalysed by cytochrome c heme-lyase: Cchl (119069260).
  Heme <=> Heme O. Heme + H2O + trans,trans-Farnesyl diphosphate <=> Heme O + Diphosphate (R07411, EC 2.5.1.141). Catalysed by heme o synthase: Cox10 (119066441).
  Heme O <=> Heme A. Heme O + H2O + 2 Acceptor <=> Heme A + 2 Reduced acceptor (R07412, EC 1.17.99.9). Catalysed by heme a synthase: 119068770.
  L-Proline <=> Hydroxyproline. L-Proline + 2-Oxoglutarate + Oxygen <=> Hydroxyproline + Succinate + CO2 (R01252, EC 1.14.11.2). Catalysed by prolyl 4-hydroxylase: 119067736, 119074190, 119078740, 119084736, 119085532.
  Hydroxyproline <=> L-1-Pyrroline-3-hydroxy-5-carboxylate. Hydroxyproline + NAD+ <=> L-1-Pyrroline-3-hydroxy-5-carboxylate + NADH + H+ (R03291, EC 1.5.1.2). Catalysed by pyrroline-5-carboxylate reductase: P5cr-2, P5cr.
  Hydroxyproline <=> L-1-Pyrroline-3-hydroxy-5-carboxylate. Hydroxyproline + NADP+ <=> L-1-Pyrroline-3-hydroxy-5-carboxylate + NADPH + H+ (R03293, EC 1.5.1.2). Catalysed by pyrroline-5-carboxylate reductase: P5cr-2, P5cr.
  alpha-D-Ribose 1-phosphate <=> D-Ribose 5-phosphate (R01057, EC 5.4.2.2). Catalysed by phosphoglucomutase: Pgm1, Pgm2a.
  UMP <=> Uridine. UMP + H2O <=> Uridine + Orthophosphate (R00963, EC 3.1.3.5). Catalysed by 5'-nucleotidase: Nt5b, 119073067, 119075655, 119082254; 5'-nucleotidase: 119071700.
  UMP <=> Uridine. UTP + Uridine <=> UDP + UMP (R00967). Catalysed by uridine kinase: l(2)k01209, Uck.
  UMP <=> Uridine. GTP + Uridine <=> GDP + UMP (R00968, EC 2.7.1.48). Catalysed by uridine kinase: l(2)k01209, Uck.
  UMP <=> Uridine. ITP + Uridine <=> IDP + UMP (R00970). Catalysed by uridine kinase: l(2)k01209, Uck.
  UMP <=> Uridine. dGTP + Uridine <=> dGDP + UMP (R01880). Catalysed by uridine kinase: l(2)k01209, Uck.
  UMP <=> Uridine. dTTP + Uridine <=> dTDP + UMP (R02097). Catalysed by uridine kinase: l(2)k01209, Uck.
  UMP <=> Uridine. dCTP + Uridine <=> dCDP + UMP (R02327). Catalysed by uridine kinase: l(2)k01209, Uck.
  UMP <=> Uridine. dUTP + Uridine <=> dUDP + UMP (R02332). Catalysed by uridine kinase: l(2)k01209, Uck.
  Riboflavin <=> FMN. FMN + H2O <=> Riboflavin + Orthophosphate (R00548, EC 3.1.3.2). Catalysed by low molecular weight phosphotyrosine protein phosphatase: 119068790; lysosomal acid phosphatase: 119068654, 119069674, 119069723, 119070987, 119075895, 119078369, 119078384, 119078456, 119079985, 119082898, 119082944, 119084275.
  Thiamin diphosphate <=> Thiamin monophosphate. Thiamin diphosphate + H2O <=> Thiamin monophosphate + Orthophosphate (R00615, EC 3.6.1.15). Catalysed by nucleoside-triphosphatase: 119080534.
  Thiamin diphosphate <=> Thiamin triphosphate. Thiamin diphosphate + ADP <=> Thiamin triphosphate + AMP (R11319, EC 2.7.4.3). Catalysed by adenylate kinase: Ak2, Ak1.
  1-Phosphatidyl-D-myo-inositol <=> Inositol 1-phosphate. 1-Phosphatidyl-D-myo-inositol + H2O <=> Inositol 1-phosphate + 1,2-Diacyl-sn-glycerol (R03332, EC 3.1.4.11). Catalysed by phosphatidylinositol phospholipase C, gamma-1: sl; phosphatidylinositol phospholipase C, beta: Plc21C, norpA; phosphatidylinositol phospholipase C, epsilon: 119084010.
  Inositol 1-phosphate <=> myo-Inositol. Inositol 1-phosphate + H2O <=> myo-Inositol + Orthophosphate (R01185, EC 3.1.3.25). Catalysed by myo-inositol-1(or 4)-monophosphatase: 119078309, 119083707.
  myo-Inositol + CDP-diacylglycerol <=> 1-Phosphatidyl-D-myo-inositol. CDP-diacylglycerol + myo-Inositol <=> CMP + 1-Phosphatidyl-D-myo-inositol (R01802, EC 2.7.8.11). Catalysed by CDP-diacylglycerol--inositol 3-phosphatidyltransferase: Pis (119074679).
  1-Phosphatidyl-D-myo-inositol <=> 1-Phosphatidyl-1D-myo-inositol 3-phosphate. ATP + 1-Phosphatidyl-D-myo-inositol <=> ADP + 1-Phosphatidyl-1D-myo-inositol 3-phosphate (R03362, EC 2.7.1.137, 2.7.1.154). Catalysed by phosphatidylinositol 3-kinase: Pi3K59F (119074570); phosphatidylinositol-4-phosphate 3-kinase: Pi3K68D (119084597).
  1-Phosphatidyl-D-myo-inositol <=> 1-Phosphatidyl-1D-myo-inositol 3-phosphate. 1-Phosphatidyl-1D-myo-inositol 3-phosphate + H2O <=> 1-Phosphatidyl-D-myo-inositol + Orthophosphate (R03363, EC 3.1.3.67). Catalysed by phosphatidylinositol-3,4,5-trisphosphate 3-phosphatase and dual-specificity protein phosphatase PTEN: 119070941.
  1-Phosphatidyl-D-myo-inositol <=> 1-Phosphatidyl-1D-myo-inositol 4-phosphate. 1-Phosphatidyl-1D-myo-inositol 4-phosphate + H2O <=> 1-Phosphatidyl-D-myo-inositol + Orthophosphate (R11680, EC 3.1.3.-). Catalysed by phosphatidylinositol 4-phosphatase: Sac1 (119068027); phosphatidylinositol 4-phosphatase: sp3 (119068291).
  1-Phosphatidyl-1D-myo-inositol 4-phosphate <=> 1-Phosphatidyl-D-myo-inositol 4,5-bisphosphate. 1-Phosphatidyl-D-myo-inositol 4,5-bisphosphate + H2O <=> 1-Phosphatidyl-1D-myo-inositol 4-phosphate + Orthophosphate (R04404, EC 3.1.3.36). Catalysed by inositol polyphosphate 5-phosphatase INPP5B/F: 119079469, 119079470; inositol polyphosphate 5-phosphatase INPP5E: INPP5E (119080839); synaptojanin: Synj (119077366).
  1-Phosphatidyl-1D-myo-inositol 4-phosphate <=> 1-Phosphatidyl-1D-myo-inositol 3,4-bisphosphate. ATP + 1-Phosphatidyl-1D-myo-inositol 4-phosphate <=> ADP + 1-Phosphatidyl-1D-myo-inositol 3,4-bisphosphate (R05795, EC 2.7.1.154). Catalysed by phosphatidylinositol-4-phosphate 3-kinase: Pi3K68D.
  1-Phosphatidyl-1D-myo-inositol 3,4-bisphosphate <=> 1-Phosphatidyl-1D-myo-inositol 3-phosphate. 1-Phosphatidyl-1D-myo-inositol 3,4-bisphosphate + H2O <=> 1-Phosphatidyl-1D-myo-inositol 3-phosphate + Orthophosphate (R07299, EC 3.1.3.66). Catalysed by inositol polyphosphate-4-phosphatase: 119068636.
  (GlcN)1 (Ino(acyl)-P)1 (Man)3 (EtN)1 (P)1 <=> (GlcN)1 (Ino(acyl)-P)1 (Man)4 (EtN)1 (P)1. Dolichyl phosphate D-mannose + G00149 <=> Dolichyl phosphate + G00140 (R07129, EC 2.4.1.-). Catalysed by GPI mannosyltransferase 4: PIG-Z (119071891).
  (GlcN)1 (Ino(acyl)-P)1 (Man)4 (EtN)1 (P)1 <=> (GlcN)1 (Ino(acyl)-P)1 (Man)4 (EtN)2 (P)2. Phosphatidylethanolamine + G00140 <=> 1,2-Diacyl-sn-glycerol + G00141 (R05923, EC 2.7.-.-). Catalysed by GPI ethanolamine phosphate transferase 2/3 subunit F: PIG-F; GPI ethanolamine phosphate transferase 3 subunit O: PIG-O.
  (GlcN)1 (Ino(acyl)-P)1 (Man)4 (EtN)2 (P)2 <=> (GlcN)1 (Ino(acyl)-P)1 (Man)4 (EtN)3 (P)3. Phosphatidylethanolamine + G00141 <=> 1,2-Diacyl-sn-glycerol + G00151 (R05924, EC 2.7.-.-). Catalysed by GPI ethanolamine phosphate transferase 2/3 subunit F: PIG-F; ethanolamine phosphate transferase 2 subunit G: PIG-G.
  4-Hydroxybenzoate <=> Benzoate. Benzoate + [Reduced NADPH---hemoprotein reductase] + Oxygen <=> 4-Hydroxybenzoate + [Oxidized NADPH---hemoprotein reductase] + H2O (R01295, EC 1.14.14.92). Catalysed by benzoate 4-monooxygenase: 119075328.
  2-Polyprenyl-6-methoxyphenol <=> 2-Polyprenyl-6-methoxy-1,4-benzoquinone. 2-Polyprenyl-6-methoxyphenol + Oxygen <=> 2-Polyprenyl-6-methoxy-1,4-benzoquinone + H2O (R08773, EC 1.14.13.-). Catalysed by 4-hydroxy-3-polyprenylbenzoate 5-hydroxylase / 2-methoxy-6-polyprenylphenol 4-hydroxylase: Coq6.
  2-Polyprenyl-6-methoxy-1,4-benzoquinone <=> 2-Polyprenyl-3-methyl-6-methoxy-1,4-benzoquinone. 2-Polyprenyl-6-methoxy-1,4-benzoquinone + S-Adenosyl-L-methionine <=> 2-Polyprenyl-3-methyl-6-methoxy-1,4-benzoquinone + S-Adenosyl-L-homocysteine (R08774). Catalysed by 2-methoxy-6-polyprenyl-1,4-benzoquinol methylase: Coq5.
  2-Polyprenyl-3-methyl-6-methoxy-1,4-benzoquinone <=> 2-Polyprenyl-3-methyl-5-hydroxy-6-methoxy-1,4-benzoquinone. 2-Polyprenyl-3-methyl-6-methoxy-1,4-benzoquinone + Reduced acceptor + Oxygen <=> 2-Polyprenyl-3-methyl-5-hydroxy-6-methoxy-1,4-benzoquinone + Acceptor + H2O (R08775, EC 1.14.13.-). Catalysed by 3-demethoxyubiquinol 3-hydroxylase: Coq7.
  Sucrose <=> D-Glucose + D-Fructose. Sucrose + H2O <=> D-Fructose + D-Glucose (R00801, EC 3.2.1.20, 3.2.1.26). Catalysed by alpha-glucosidase: 119066402, 119068349, 119073485, 119073487, 119074757, 119077079, 119077080, 119080831, 119083941, 119083998; beta-fructofuranosidase: 119066849, 119069964, 119071900.
  alpha,alpha-Trehalose <=> D-Glucose. alpha,alpha-Trehalose + H2O <=> 2 D-Glucose (R00010, EC 3.2.1.28). Catalysed by alpha,alpha-trehalase: 119072190, 119083546.
  UDP-glucose <=> alpha,alpha'-Trehalose 6-phosphate. UDP-glucose + alpha-D-Glucose 6-phosphate <=> UDP + alpha,alpha'-Trehalose 6-phosphate (R02737, EC 2.4.1.15). Catalysed by trehalose 6-phosphate synthase/phosphatase: Tps1 (119078863).
  alpha,alpha'-Trehalose 6-phosphate <=> alpha,alpha-Trehalose. alpha,alpha'-Trehalose 6-phosphate + H2O <=> alpha,alpha-Trehalose + Orthophosphate (R02778, EC 3.1.3.12). Catalysed by trehalose 6-phosphate phosphatase: 119076539, 119082236; trehalose 6-phosphate synthase/phosphatase: Tps1.
  Cellulose <=> Cellodextrin. Cellulose + H2O <=> Cellulose + Cellodextrin (R11307, EC 3.2.1.4). Catalysed by endoglucanase: 119072165, 119073302, 119077612, 119079073, 119080716.
  Cellodextrin <=> Cellobiose (R11308, EC 3.2.1.4). Catalysed by endoglucanase: 119072165, 119073302, 119077612, 119079073, 119080716.
  1,3-beta-D-Glucan <=> D-Glucose. 1,3-beta-D-Glucan + H2O <=> D-Glucose + 1,3-beta-D-Glucan (R00308, EC 3.2.1.58). Catalysed by glucan 1,3-beta-glucosidase: 119067363, 119068014, 119072025, 119073131, 119076412.
  UDP-glucuronate <=> D-Glucuronate. UDP-glucuronate + H2O <=> UDP + D-Glucuronate (R08615, EC 2.4.1.17). Catalysed by glucuronosyltransferase: 119066150, 119066782, 119068929, 119070352, 119070428, 119070626, 119070946, 119070948, 119070950, 119071198, 119071410, 119072973, 119072974, 119073138, 119073213, 119073240, 119073242, 119073333, 119073334, 119074361, 119076516, 119076807, 119077740, 119078979, 119080772, 119081013, 119082538, 119082767, 119082769, 119082770, 119082939, 119083017, 119083666, 119083890, 119085735, 119085882.
  D-Glucuronolactone <=> D-Glucarate. D-Glucuronolactone + NAD+ + 2 H2O <=> D-Glucarate + NADH + H+ (R02957, EC 1.2.1.3). Catalysed by aldehyde dehydrogenase (NAD+): 119069342, 119069345, Aldh, 119082402, 119085058, 119085254; aldehyde dehydrogenase family 7 member A1: Aldh7A1.
  L-Arabitol <=> L-Arabinose. L-Arabitol + NAD+ <=> L-Arabinose + NADH + H+ (R01758, EC 1.1.1.21). Catalysed by aldehyde reductase: 119070997, 119074433, 119074470, 119074821, 119075198, 119075240, 119076700, 119077154, 119077211, 119078263, 119079424, 119080757, 119080950, 119082625, 119082627, 119082628, 119082631, 119083629, 119084595, 119085842, 119085873.
  L-Arabitol <=> L-Arabinose. L-Arabitol + NADP+ <=> L-Arabinose + NADPH + H+ (R01759, EC 1.1.1.21). Catalysed by aldehyde reductase: 119070997, 119074433, 119074470, 119074821, 119075198, 119075240, 119076700, 119077154, 119077211, 119078263, 119079424, 119080757, 119080950, 119082625, 119082627, 119082628, 119082631, 119083629, 119084595, 119085842, 119085873.
  (GlcNAc)3 (Man)3 (Asn)1 <=> (GlcNAc)3 (LFuc)1 (Man)3 (Asn)1. GDP-L-fucose + G00014 <=> GDP + G10770 (R09319, EC 2.4.1.68). Catalysed by glycoprotein 6-alpha-L-fucosyltransferase: FucT6, 119082892, 119082927, 119086075.
  (Gal)1 (GlcNAc)3 (LFuc)1 (Man)3 (Asn)1 <=> (Gal)1 (GlcNAc)2 (LFuc)1 (Man)3 (Asn)1. G13057 + H2O <=> N-Acetyl-D-glucosamine + G13058 (R09323, EC 3.2.1.52). Catalysed by hexosaminidase: 119074409.
  (GlcNAc)3 (LFuc)1 (Man)3 (Asn)1 <=> (GlcNAc)3 (LFuc)2 (Man)3. GDP-L-fucose + G10770 <=> GDP + G05477 (R11318, EC 2.4.1.214). Catalysed by glycoprotein 3-alpha-L-fucosyltransferase: FucTA (119074458), 119074986, 119074987.
  (GlcNAc)3 (LFuc)2 (Man)3 <=> (GlcNAc)2 (LFuc)2 (Man)3 (Asn)1. G05477 + H2O <=> G10920 + N-Acetyl-D-glucosamine (R11317, EC 3.2.1.52). Catalysed by beta-hexosaminidase Fdl: fdl (119084167).
  (GlcNAc)4 (Man)3 (Asn)1 <=> (GlcNAc)4 (Man)3 (Xyl)1 (Asn)1. UDP-D-xylose + G00015 <=> UDP + G00179 (R06016, EC 2.4.2.38). Catalysed by glycoprotein 2-beta-D-xylosyltransferase: 119075585.
  (GlcNAc)4 (Man)3 (Xyl)1 (Asn)1 <=> (GlcNAc)4 (LFuc)1 (Man)3 (Xyl)1 (Asn)1. GDP-L-fucose + G00179 <=> GDP + G13056 (R09318, EC 2.4.1.214). Catalysed by glycoprotein 3-alpha-L-fucosyltransferase: FucTA, 119074986, 119074987.
  Indole-3-acetaldehyde <=> Indole-3-acetate. Indole-3-acetaldehyde + NAD+ + H2O <=> Indole-3-acetate + NADH + H+ (R02678, EC 1.2.1.3). Catalysed by aldehyde dehydrogenase (NAD+): 119069342, 119069345, Aldh, 119082402, 119085058, 119085254; aldehyde dehydrogenase family 7 member A1: Aldh7A1.
  (Indol-3-yl)acetamide <=> Indole-3-acetate. (Indol-3-yl)acetamide + H2O <=> Indole-3-acetate + Ammonia (R03096, EC 3.5.1.4). Catalysed by amidase: 119072572, 119075055, 119077789, 119079669, 119079670.
  3,4-Dihydroxy-L-phenylalanine <=> 3,4-Dihydroxyphenylacetaldehyde. 3,4-Dihydroxy-L-phenylalanine + Oxygen + H2O <=> 3,4-Dihydroxyphenylacetaldehyde + CO2 + Ammonia + Hydrogen peroxide (R11916, EC 4.1.1.107). Catalysed by 3,4-dihydroxyphenylacetaldehyde synthase: 119072247, 119072248, 119074606.
  3,4-Dihydroxyphenylacetaldehyde <=> 3,4-Dihydroxyphenylacetate. 3,4-Dihydroxyphenylacetaldehyde + NAD+ + H2O <=> 3,4-Dihydroxyphenylacetate + NADH + H+ (R03300, EC 1.2.1.5). Catalysed by aldehyde dehydrogenase (NAD(P)+): Aldh-III, 119085402.
  3,4-Dihydroxyphenylacetaldehyde <=> 3,4-Dihydroxyphenylacetate. 3,4-Dihydroxyphenylacetaldehyde + NADP+ + H2O <=> 3,4-Dihydroxyphenylacetate + NADPH + H+ (R03302, EC 1.2.1.5). Catalysed by aldehyde dehydrogenase (NAD(P)+): Aldh-III, 119085402.
  L-Formylkynurenine <=> Formylanthranilate. L-Formylkynurenine + H2O <=> Formylanthranilate + L-Alanine (R03936, EC 3.7.1.3). Catalysed by kynureninase: 119077887.
  Formylanthranilate <=> Anthranilate. Formylanthranilate + H2O <=> Formate + Anthranilate (R00988, EC 3.5.1.9). Catalysed by arylformamidase: 119075636, 119085274.
  Anthranilate <=> L-Kynurenine. L-Kynurenine + H2O <=> Anthranilate + L-Alanine (R00987, EC 3.7.1.3). Catalysed by kynureninase: 119077887.
  L-Kynurenine <=> 4-(2-Aminophenyl)-2,4-dioxobutanoate. L-Kynurenine + 2-Oxoglutarate <=> 4-(2-Aminophenyl)-2,4-dioxobutanoate + L-Glutamate (R01956, EC 2.6.1.7). Catalysed by kynurenine---oxoglutarate transaminase / cysteine-S-conjugate beta-lyase / glutamine---phenylpyruvate transaminase: 119076580, Kyat.
  3-Hydroxyanthranilate <=> Cinnavalininate. 2 3-Hydroxyanthranilate + 4 Oxygen <=> Cinnavalininate + 2 Superoxide + 2 Hydrogen peroxide + 2 H+ (R02670, EC 1.11.1.6). Catalysed by catalase: 119066015, 119073208, 119073210, 119073319, 119073850, 119073851, 119075074, 119078664, 119080294, 119082051, 119083670, 119083672, 119084214.
  Nicotinate D-ribonucleotide <=> Nicotinate. Nicotinate D-ribonucleotide + Diphosphate + ADP + Orthophosphate <=> Nicotinate + 5-Phospho-alpha-D-ribose 1-diphosphate + ATP + H2O + H+ (R01724, EC 6.3.4.21). Catalysed by nicotinate phosphoribosyltransferase: Naprt (119085913).
  Nicotinate D-ribonucleotide <=> Deamino-NAD+. Deamino-NAD+ + H2O <=> AMP + Nicotinate D-ribonucleotide (R03004, EC 3.6.1.22). Catalysed by NAD+ diphosphatase: 119073812.
  Nicotinate D-ribonucleotide <=> Nicotinate D-ribonucleoside. Nicotinate D-ribonucleotide + H2O <=> Nicotinate D-ribonucleoside + Orthophosphate (R03346, EC 3.1.3.5). Catalysed by 5'-nucleotidase: Nt5b, 119073067, 119075655, 119082254; 5'-nucleotidase: 119071700.
  Nicotinate D-ribonucleoside <=> Nicotinate. Nicotinate D-ribonucleoside + Orthophosphate <=> Nicotinate + alpha-D-Ribose 1-phosphate + H+ (R02295, EC 2.4.2.1). Catalysed by purine-nucleoside phosphorylase: 119071850, 119075079.
  Nicotinate D-ribonucleotide <=> Nicotinate D-ribonucleoside. Nicotinate D-ribonucleotide + ADP <=> Nicotinate D-ribonucleoside + ATP (R03347, EC 2.7.1.173). Catalysed by nicotinamide/nicotinate riboside kinase: 119073806, 119077824, 119085901.
  NAD+ <=> Nicotinamide. NAD+ + H2O <=> Nicotinamide + ADP-ribose (R00102, EC 3.2.2.6). Catalysed by NAD(+) hydrolase SARM1: 119079755.
  NAD+ <=> NADP+. ATP + NAD+ <=> ADP + NADP+ (R00104, EC 2.7.1.23). Catalysed by NAD+ kinase: 119071212, Nadk2 (119080936).
  NAD+ <=> Nicotinamide. NAD+ + Histone N6-acetyl-L-lysine + H2O <=> Nicotinamide + Histone-L-lysine + O-Acetyl-ADP-ribose + H+ (R10633, EC 2.3.1.286). Catalysed by NAD-dependent protein deacetylase sirtuin 1: 119085052; NAD-dependent protein deacetylase sirtuin 2: Sirt2 (119082396); NAD-dependent protein deacetylase/lipoamidase sirtuin 4: Sirt4 (119077907); NAD-dependent protein deacetylase sirtuin 5: 119072353; NAD-dependent protein deacetylase sirtuin 6: Sirt6 (119073773); NAD-dependent protein deacetylase sirtuin 7: Sirt7 (119075873).
  NAD+ <=> Nicotinamide. NAD+ + Protein N6-acetyl-L-lysine + H2O <=> Nicotinamide + Protein lysine + O-Acetyl-ADP-ribose + H+ (R10634, EC 2.3.1.286). Catalysed by NAD-dependent protein deacetylase sirtuin 1: 119085052; NAD-dependent protein deacetylase sirtuin 2: Sirt2; NAD-dependent protein deacetylase/lipoamidase sirtuin 4: Sirt4; NAD-dependent protein deacetylase sirtuin 5: 119072353; NAD-dependent protein deacetylase sirtuin 6: Sirt6; NAD-dependent protein deacetylase sirtuin 7: Sirt7.
  NAD+ <=> NADP+. NADPH + NAD+ + H+ <=> NADP+ + NADH + H+ (R13176, EC 7.1.1.1). Catalysed by proton-translocating NAD(P)+ transhydrogenase: 119068446.
  dGDP <=> dGTP. dGTP + Pyruvate <=> dGDP + Phosphoenolpyruvate (R01858, EC 2.7.1.40). Catalysed by pyruvate kinase: 119070442.
  dGDP <=> dGMP. ATP + dGMP <=> ADP + dGDP (R02090, EC 2.7.4.8). Catalysed by guanylate kinase: 119066920.
  dCDP <=> dCMP. ATP + dCMP <=> ADP + dCDP (R01665, EC 2.7.4.14). Catalysed by UMP-CMP kinase: Cmpk; UMP-CMP kinase 2, mitochondrial: 119066115.
  Links Enzyme N6-(lipoyl)lysine + 4-Methyl-2-oxopentanoate and [Dihydrolipoyllysine-residue (2-methylpropanoyl)transferase] S-(3-methylbutanoyl)dihydrolipoyllysine. 4-Methyl-2-oxopentanoate + Enzyme N6-(lipoyl)lysine <=> [Dihydrolipoyllysine-residue (2-methylpropanoyl)transferase] S-(3-methylbutanoyl)dihydrolipoyllysine + CO2 (R01702, EC 1.2.4.4). Catalysed by 2-oxoisovalerate dehydrogenase E1 component subunit alpha: BckdhA; 2-oxoisovalerate dehydrogenase E1 component subunit beta: BckdhB.
  L-Alanine <=> D-Alanine (R00401, EC 5.1.1.1). Catalysed by alanine racemase: 119078980.
  Oxalate <=> Oxalyl-CoA. ATP + Oxalate + CoA <=> AMP + Diphosphate + Oxalyl-CoA (R01558, EC 6.2.1.8). Catalysed by oxalate---CoA ligase: 119077294.
  L-Arginine <=> N(omega)-Hydroxyarginine. L-Arginine + Oxygen + NADPH + H+ <=> N(omega)-Hydroxyarginine + NADP+ + H2O (R00558, EC 1.14.13.39). Catalysed by nitric-oxide synthase, brain: 119078115, Nos (119085893); nitric-oxide synthase, inducible: 119080983.
  N(omega)-Hydroxyarginine <=> Nitric oxide. NADPH + 2 N(omega)-Hydroxyarginine + 2 Oxygen + H+ <=> NADP+ + 2 Nitric oxide + 2 L-Citrulline + 2 H2O (R00111, EC 1.14.13.39). Catalysed by nitric-oxide synthase, brain: 119078115, Nos; nitric-oxide synthase, inducible: 119080983.
  4-Guanidinobutanamide <=> 4-Guanidinobutanoate. 4-Guanidinobutanamide + H2O <=> 4-Guanidinobutanoate + Ammonia (R03180, EC 3.5.1.4). Catalysed by amidase: 119072572, 119075055, 119077789, 119079669, 119079670.
  4-Guanidinobutanoate <=> 4-Aminobutanoate. L-Arginine + 4-Aminobutanoate <=> L-Ornithine + 4-Guanidinobutanoate (R01989, EC 2.1.4.1). Catalysed by glycine amidinotransferase: 119075010, 119075259.
  4-Aminobutanoate <=> Homocarnosine. Homocarnosine + H2O <=> 4-Aminobutanoate + L-Histidine (R01992, EC 3.4.13.18). Catalysed by cytosolic nonspecific dipeptidase: 119083552, Cndp2.
  D-Arginine <=> 5-Guanidino-2-oxopentanoate. D-Arginine + H2O + Oxygen <=> 5-Guanidino-2-oxopentanoate + Ammonia + Hydrogen peroxide (R02923, EC 1.4.3.3). Catalysed by D-amino-acid oxidase: Daao2.
  L-Citrulline <=> L-Arginine. 2 L-Arginine + 4 Oxygen + 3 NADPH + 3 H+ <=> 2 Nitric oxide + 2 L-Citrulline + 3 NADP+ + 4 H2O (R00557, EC 1.14.13.39). Catalysed by nitric-oxide synthase, brain: 119078115, Nos; nitric-oxide synthase, inducible: 119080983.
  Pyridoxal phosphate <=> Pyridoxamine phosphate. Pyridoxamine phosphate + H2O + Oxygen <=> Pyridoxal phosphate + Ammonia + Hydrogen peroxide (R00277, EC 1.4.3.5). Catalysed by pyridoxamine 5'-phosphate oxidase: 119076503.
  Pyridoxamine phosphate <=> Pyridoxamine. ATP + Pyridoxamine <=> ADP + Pyridoxamine phosphate (R02493, EC 2.7.1.35). Catalysed by pyridoxine kinase: Pdxk.
  Pyridoxamine phosphate <=> Pyridoxamine. Pyridoxamine + Orthophosphate <=> Pyridoxamine phosphate + H2O (R02494, EC 3.1.3.74). Catalysed by pyridoxal phosphate phosphatase PHOSPHO2: 119068614.
  D-Gluconic acid <=> D-Glucono-1,5-lactone. D-Glucono-1,5-lactone + H2O <=> D-Gluconic acid (R01519, EC 3.1.1.17). Catalysed by gluconolactonase: 119066506, 119074097, 119080180.
  D-Glucono-1,5-lactone <=> D-Glucose. D-Glucose + Quinone <=> D-Glucono-1,5-lactone + Hydroquinone (R00305, EC 1.1.5.9). Catalysed by glucose 1-dehydrogenase (FAD, quinone): 119069454, Gld (119071627).
  O-Phospho-L-serine <=> L-Cysteine. O-Phospho-L-serine + Hydrogen sulfide <=> L-Cysteine + Orthophosphate (R07274, EC 2.5.1.47). Catalysed by cysteine synthase: 119076859, 119084468.
  Tryptamine <=> Indole-3-acetaldehyde. Tryptamine + H2O + Oxygen <=> Indole-3-acetaldehyde + Ammonia + Hydrogen peroxide (R02173, EC 1.4.3.4). Catalysed by monoamine oxidase: shps, 119080331.
  Pregnenolone <=> 3beta-Hydroxypregn-5-en-20-one sulfate. Pregnenolone + Sulfate <=> 3beta-Hydroxypregn-5-en-20-one sulfate + H2O (R08942, EC 3.1.6.2). Catalysed by steryl-sulfatase: 119068978.
  Androstenedione <=> 5alpha-Androstane-3,17-dione. 5alpha-Androstane-3,17-dione + NADP+ <=> Androstenedione + NADPH + H+ (R10242, EC 1.3.1.22). Catalysed by 3-oxo-5-alpha-steroid 4-dehydrogenase 2: 119069246, 119079665, 119079666; 3-oxo-5-alpha-steroid 4-dehydrogenase 3 / polyprenol reductase: 119071534.
  Androsterone <=> Androsterone glucuronide. Androsterone + UDP-glucuronate <=> Androsterone glucuronide + UDP (R02478, EC 2.4.1.17). Catalysed by glucuronosyltransferase: 119066150, 119066782, 119068929, 119070352, 119070428, 119070626, 119070946, 119070948, 119070950, 119071198, 119071410, 119072973, 119072974, 119073138, 119073213, 119073240, 119073242, 119073333, 119073334, 119074361, 119076516, 119076807, 119077740, 119078979, 119080772, 119081013, 119082538, 119082767, 119082769, 119082770, 119082939, 119083017, 119083666, 119083890, 119085735, 119085882.
  Dehydroepiandrosterone <=> Dehydroepiandrosterone sulfate. Dehydroepiandrosterone sulfate + H2O <=> Dehydroepiandrosterone + Sulfate (R03404, EC 3.1.6.2). Catalysed by steryl-sulfatase: 119068978.
  Estrone <=> Estradiol-17beta. Estradiol-17beta + NAD+ <=> Estrone + NADH + H+ (R02352, EC 1.1.1.62). Catalysed by 17beta-estradiol 17-dehydrogenase / very-long-chain 3-oxoacyl-CoA reductase: 119067540, spidey (119067809), 119069149, 119069150, 119072518, 119078942, 119082828; 17beta-estradiol 17-dehydrogenase / 3alpha(17beta)-hydroxysteroid dehydrogenase (NAD+) / 3-oxoacyl-[acyl-carrier protein] reductase alpha subunit: 119081357.
  Estradiol-17beta <=> 19-Oxotestosterone. 19-Oxotestosterone + Oxygen + [Reduced NADPH---hemoprotein reductase] <=> Estradiol-17beta + Formate + [Oxidized NADPH---hemoprotein reductase] + H2O (R03087, EC 1.14.14.14). Catalysed by aromatase: 119082474.
  19-Oxotestosterone <=> 19-Hydroxytestosterone. 19-Hydroxytestosterone + [Reduced NADPH---hemoprotein reductase] + Oxygen <=> 19-Oxotestosterone + [Oxidized NADPH---hemoprotein reductase] + 2 H2O (R04761, EC 1.14.14.14). Catalysed by aromatase: 119082474.
  19-Hydroxytestosterone <=> Testosterone. Testosterone + [Reduced NADPH---hemoprotein reductase] + Oxygen <=> 19-Hydroxytestosterone + [Oxidized NADPH---hemoprotein reductase] + H2O (R02501, EC 1.14.14.14). Catalysed by aromatase: 119082474.
  Testosterone <=> Androstenediol. Testosterone + H+ + NADH <=> Androstenediol + NAD+ (R02499, EC 1.1.1.145, 5.3.3.1). Catalysed by 3beta-hydroxy-Delta5-steroid dehydrogenase / steroid Delta-isomerase: 119081235.
  Estriol <=> 16alpha-Hydroxyestrone. Estriol + NAD+ <=> 16alpha-Hydroxyestrone + NADH + H+ (R04681, EC 1.1.1.62). Catalysed by 17beta-estradiol 17-dehydrogenase / very-long-chain 3-oxoacyl-CoA reductase: 119067540, spidey, 119069149, 119069150, 119072518, 119078942, 119082828; 17beta-estradiol 17-dehydrogenase / 3alpha(17beta)-hydroxysteroid dehydrogenase (NAD+) / 3-oxoacyl-[acyl-carrier protein] reductase alpha subunit: 119081357.
  Estriol <=> 16alpha-Hydroxyestrone. Estriol + NADP+ <=> 16alpha-Hydroxyestrone + NADPH + H+ (R04682, EC 1.1.1.62). Catalysed by 17beta-estradiol 17-dehydrogenase / very-long-chain 3-oxoacyl-CoA reductase: 119067540, spidey, 119069149, 119069150, 119072518, 119078942, 119082828; 17beta-estradiol 17-dehydrogenase / 3alpha(17beta)-hydroxysteroid dehydrogenase (NAD+) / 3-oxoacyl-[acyl-carrier protein] reductase alpha subunit: 119081357.
  Estrone <=> Estradiol-17beta. Estradiol-17beta + NADP+ <=> Estrone + NADPH + H+ (R02353, EC 1.1.1.62). Catalysed by 17beta-estradiol 17-dehydrogenase / very-long-chain 3-oxoacyl-CoA reductase: 119067540, spidey, 119069149, 119069150, 119072518, 119078942, 119082828; 17beta-estradiol 17-dehydrogenase / 3alpha(17beta)-hydroxysteroid dehydrogenase (NAD+) / 3-oxoacyl-[acyl-carrier protein] reductase alpha subunit: 119081357.
  Estrone <=> 16alpha-Hydroxyestrone. Estrone + H+ + Oxygen + NADPH <=> 16alpha-Hydroxyestrone + NADP+ + H2O (R02356, EC 1.14.14.1). Catalysed by cytochrome P450 family 3 subfamily A: 119066914, 119067186, 119069853, 119074078, 119074427, 119074939, 119081225, 119082306, 119083480, 119083786, 119084267, 119085713.
  Thymidine <=> dTMP. ATP + Thymidine <=> ADP + dTMP (R01567, EC 2.7.1.145). Catalysed by deoxynucleoside kinase: 119069920, 119070619, 119075577, 119079253, dnk.
  Thymidine <=> dTMP. dTMP + H2O <=> Thymidine + Orthophosphate (R01569, EC 3.1.3.5, 3.1.3.89). Catalysed by 5'-nucleotidase: Nt5b, 119073067, 119075655, 119082254; 5'-deoxynucleotidase: 119070848; 5'-nucleotidase: 119071700.
  Biotin <=> Biotinyl-5'-AMP. ATP + Biotin <=> Diphosphate + Biotinyl-5'-AMP (R01074, EC 6.3.4.10, 6.3.4.11, 6.3.4.15, 6.3.4.9). Catalysed by biotin---protein ligase: Hcs (119074323).
  Biotinyl-5'-AMP <=> Holo-[carboxylase]. Biotinyl-5'-AMP + Apo-[carboxylase] <=> AMP + Holo-[carboxylase] (R05145, EC 6.3.4.10, 6.3.4.11, 6.3.4.15, 6.3.4.9). Catalysed by biotin---protein ligase: Hcs.
  HCO3- <=> CO2. HCO3- + H+ <=> CO2 + H2O (R10092, EC 4.2.1.1). Catalysed by carbonic anhydrase: CAH9 (119068153), 119068993, 119073614, 119077412, 119077588, CAH1 (119078771), CAH3 (119080749), 119081450, 119083125; carbonic anhydrase: CAHbeta (119084056); carbonic anhydrase: 119083846; carbonic anhydrase 4: 119073089, 119079528, 119083124, 119085362.
  Starch <=> Dextrin. Starch <=> Dextrin + Maltose (R02112, EC 3.2.1.1). Catalysed by alpha-amylase: 119071111, 119071114, 119071115, 119071116, 119071117, 119080227, 119082209, 119085813.
